# Cardiolipin Biosynthesis CL(12:0/19:0/i-20:0/25:0) (SMP0191441)

Organism: Homo sapiens
Category: Metabolite Pathway / Metabolic

## Summary
Cardiolipin (CL) is an important component of the inner mitochondrial membrane where it constitutes about 20% of the total lipid composition. It is essential for the optimal function of numerous enzymes that are involved in mitochondrial energy metabolism (Wikipedia). Cardiolipin biosynthesis occurs mainly in the mitochondria, but there also exists an alternative synthesis route for CDP-diacylglycerol that takes place in the endoplasmic reticulum. This second route may supplement this pathway. All membrane-localized enzymes are coloured dark green in the image. First, dihydroxyacetone phosphate (or glycerone phosphate) from glycolysis is used by the cytosolic enzyme glycerol-3-phosphate dehydrogenase [NAD(+)] to synthesize sn-glycerol 3-phosphate. Second, the mitochondrial outer membrane enzyme glycerol-3-phosphate acyltransferase esterifies an acyl-group to the sn-1 position of sn-glycerol 3-phosphate to form 1-acyl-sn-glycerol 3-phosphate (lysophosphatidic acid or LPA). Third, the enzyme 1-acyl-sn-glycerol-3-phosphate acyltransferase converts LPA into phosphatidic acid (PA or 1,2-diacyl-sn-glycerol 3-phosphate) by esterifying an acyl-group to the sn-2 position of the glycerol backbone. PA is then transferred to the inner mitochondrial membrane to continue cardiolipin synthesis. Fourth, magnesium-dependent phosphatidate cytidylyltransferase catalyzes the conversion of PA into CDP-diacylglycerol. Fifth, CDP-diacylglycerol--glycerol-3-phosphate 3-phosphatidyltransferase synthesizes phosphatidylglycerophosphate (PGP). Sixth, phosphatidylglycerophosphatase and protein-tyrosine phosphatase dephosphorylates PGP to form phosphatidylglycerol (PG). Last, cardiolipin synthase catalyzes the synthesis of cardiolipin by transferring a phosphatidyl group from a second CDP-diacylglycerol to PG. It requires a divalent metal cation cofactor.

## References
PMID 16678169, PMID 21173190, PMID 22409430, PMID 16460752, PMID 24549054, PMID 7772607, PMID 14702039, PMID 17974005